One subsystem of AGORA2 Salmonella enterica subsp enterica serovar Enteritidis str 642044 4 1, a genome-scale metabolic model of Salmonella enterica subsp enterica serovar Enteritidis str 642044 4 1, version 2.01: 8 reactions and 11 genes.

1. Carnityl-CoA dehydratse, EC 4.2.1.149
   L-Carnitinyl-CoA ⇌ crotonobetainyl-CoA + H2O  (cytosol)
   Genes: SEEE4441_RS29260 or WP_000004387.1

2. 2,3-dihydroxybenzoate adenylate synthase, EC 2.7.7.58
   2,3-Dihydroxybenzoate + ATP + H+ → (2,3-Dihydroxybenzoyl)adenylate + Diphosphate  (cytosol)
   Genes: SEEE4441_RS45510

3. Malonate decarboxylase, EC 4.1.1.89
   Malonate + H+ → Acetate + CO2  (cytosol)
   Genes: unknown genes and WP_000679050.1 and unknown genes

4. Protein arginine iminohydrolase
   L-Arginyl-Protein + H2O + H+ ⇌ Ammonium + Protein L-citrulline  (cytosol)
   Genes: SEEE4441_RS45160

5. NADPH protein-disulfide oxidoreductase
   NADP+ + Protein dithiol ⇌ H+ + NADPH + Protein disulfide  (cytosol)
   Genes: SEEE4441_RS32115

6. Tricarballylate oxidase
   Ubiquinone-8 + Tricarballylate → cis-Aconitate + Ubiquinol-8  (cytosol)
   Genes: SEEE4441_RS45980 and SEEE4441_RS45985

7. triphosphoribosyl-dephospho-CoA synthase
   ATP + Dephospho-CoA + H+ ⇌ Adenine + 2-(5-triphosphoribosyl)-3-dephospho-CoA  (cytosol)
   Genes: SEEE4441_RS37115 or WP_000706208.1

8. Peptide-methionine thioredoxin-disulfide S-oxidoreductase
   H2O + Peptide-L-methionine + Oxidized thioredoxin ⇌ Peptide-L-methionine (R)-S-oxide + Reduced thioredoxin  (cytosol)
   Genes: SEEE4441_RS27690

Subsystem: Others